KBase model GCF_000015865.1: One carbon pool by folate
Organism: Acetivibrio thermocellus ATCC 27405
8 reactions and 7 genes.
The model file names no subsystems; reactions are grouped by the subsystem or pathway that their identifiers have in BiGG, VMH, KEGG or MetaCyc, so a group may be only a fragment of its pathway.

- NADP + 5-Methyltetrahydrofolate ⇌ NADPH + H+ + 5-10-Methylenetetrahydrofolate in the cytosol. 5-methyltetrahydrofolate:NADP+ oxidoreductase (EC 1.5.1.20), encoded by metF [CTHE_RS00510] and CTHE_RS11980.
- NADP + 5-10-Methylenetetrahydrofolate ⇌ NADPH + 5-10-Methenyltetrahydrofolate in the cytosol. 5,10-methylenetetrahydrofolate:NADP+ oxidoreductase (EC 1.5.1.5), encoded by folD [CTHE_RS05670].
- H2O + 5-10-Methenyltetrahydrofolate ⇌ H+ + 10-Formyltetrahydrofolate in the cytosol. 5,10-Methenyltetrahydrofolate 5-hydrolase(decyclizing) (EC 3.5.4.9), encoded by CTHE_RS12505 or folD [CTHE_RS05670].
- ATP + Formate + Tetrahydrofolate ⇌ ADP + Phosphate + 10-Formyltetrahydrofolate in the cytosol. Formate:tetrahydrofolate ligase (ADP-forming) (EC 6.3.4.3), encoded by CTHE_RS12505.
- NAD + 5-Methyltetrahydrofolate ⇌ NADH + H+ + 5-10-Methylenetetrahydrofolate in the cytosol. 5-methyltetrahydrofolate:NAD+ oxidoreductase (EC 1.5.1.20), encoded by metF [CTHE_RS00510] and CTHE_RS11980.
- ATP + 5-Formyltetrahydrofolate → ADP + Phosphate + 5-10-Methenyltetrahydrofolate in the cytosol. 5-Formyltetrahydrofolate cyclo-ligase (ADP-forming) (EC 6.3.3.2), encoded by CTHE_RS06720.
- NADP + Tetrahydrofolate ⇌ NADPH + H+ + Dihydrofolate in the cytosol. 5,6,7,8-Tetrahydrofolate:NADP+ oxidoreductase (EC 1.5.1.3), encoded by CTHE_RS06375 or folP [CTHE_RS13475].
- NADP + Dihydrofolate ⇌ NADPH + H+ + Folate in the cytosol. Dihydrofolate:NADP+ oxidoreductase (EC 1.5.1.3), encoded by CTHE_RS06375 or folP [CTHE_RS13475].